A KEGG organism pathway
Organism: Streptococcus agalactiae 09mas018883 (Prokaryotes > Bacteria > Bacilli > Streptococcus)
Derived from the reference map by orthology, which does not show that the pathway is active here.

Genes:
BSA_12860: Single-stranded-DNA-specific exonuclease RecJ [K07462; EC 3.1.-.-]
BSA_17680: Single-stranded DNA-binding protein [K03111]
BSA_2410: FIG107367: tRNA-binding protein [K03111]
BSA_21680: DNA recombination and repair protein RecF [K03629]
BSA_530: DNA recombination and repair protein RecO [K03584]
BSA_8550: Recombination protein RecR [K06187]
BSA_20810: RecA protein [K03553]
BSA_4690: DNA polymerase I [K02335; EC 2.7.7.7]
BSA_20840: Holliday junction DNA helicase RuvA [K03550]
BSA_820: Holliday junction DNA helicase RuvB [K03551; EC 5.6.2.4]
BSA_17400: ATP-dependent DNA helicase RecG [K03655; EC 5.6.2.4]
BSA_17790: RecD-like DNA helicase YrrC [K03581; EC 3.1.11.5]
BSA_10000: DNA polymerase III alpha subunit [K02337; EC 2.7.7.7]
BSA_19280: DNA polymerase III alpha subunit [K03763; EC 2.7.7.7]
BSA_20: DNA polymerase III beta subunit [K02338; EC 2.7.7.7]
BSA_9160: DNA polymerase III subunits gamma and tau [K02343; EC 2.7.7.7]
BSA_8760: DNA polymerase III delta subunit [K02340; EC 2.7.7.7]
BSA_16380: DNA polymerase III delta prime subunit [K02341; EC 2.7.7.7]
BSA_18220: DNA polymerase III epsilon subunit [K02342; EC 2.7.7.7]
BSA_13190: DNA polymerase III alpha subunit [K02342; EC 2.7.7.7]
BSA_3900: Helicase PriA essential for oriC/DnaA-independent DNA replication [K04066; EC 5.6.2.4]

This pathway is Homologous recombination - Streptococcus agalactiae 09mas018883.
KEGG pathway sagm03440
Class: Genetic Information Processing > Replication and repair
